Transport, Inner Membrane in an organism or community that the file does not name (part 2 of 2)
Subsystem of iJN1463 (areias03/tmCOM), a genome-scale metabolic model of an organism or community that the file does not name. It holds 286 reactions.
The model file names no subsystems; reactions are grouped by the subsystem or pathway that their identifiers have in BiGG, VMH, KEGG or MetaCyc, so a group may be only a fragment of its pathway.

137. Phosphatidylglycerol transport via ABC system (n-C16:1, periplasm)
   ATP C10H12N5O13P3 [cytosol] + H2O [cytosol] + Phosphatidylglycerol (dihexadec-9-enoyl, n-C16:1) [cytosol] -> ADP C10H12N5O10P2 [cytosol] + H+ [cytosol] + Phosphatidylglycerol (dihexadec-9-enoyl, n-C16:1) [periplasm] + Phosphate [cytosol]

138. Phosphatidylglycerol transport via ABC system (n-C18:0, periplasm)
   ATP C10H12N5O13P3 [cytosol] + H2O [cytosol] + Phosphatidylglycerol (dioctadecanoyl, n-C18:0) [cytosol] -> ADP C10H12N5O10P2 [cytosol] + H+ [cytosol] + Phosphatidylglycerol (dioctadecanoyl, n-C18:0) [periplasm] + Phosphate [cytosol]

139. Phosphatidylglycerol transport via ABC system (n-C18:1, periplasm)
   ATP C10H12N5O13P3 [cytosol] + H2O [cytosol] + Phosphatidylglycerol (dioctadec-11-enoyl, n-C18:1) [cytosol] -> ADP C10H12N5O10P2 [cytosol] + H+ [cytosol] + Phosphatidylglycerol (dioctadec-11-enoyl, n-C18:1) [periplasm] + Phosphate [cytosol]

140. Phosphatidylglycerophosphate transport via ABC system (n-C12:0, periplasm)
   ATP C10H12N5O13P3 [cytosol] + H2O [cytosol] + Phosphatidylglycerophosphate (didodecanoyl, n-C12:0) [cytosol] -> ADP C10H12N5O10P2 [cytosol] + H+ [cytosol] + Phosphatidylglycerophosphate (didodecanoyl, n-C12:0) [periplasm] + Phosphate [cytosol]

141. Phosphatidylglycerophosphate transport via ABC system (n-C14:0, periplasm)
   ATP C10H12N5O13P3 [cytosol] + H2O [cytosol] + Phosphatidylglycerophosphate (ditetradecanoyl, n-C14:0) [cytosol] -> ADP C10H12N5O10P2 [cytosol] + H+ [cytosol] + Phosphatidylglycerophosphate (ditetradecanoyl, n-C14:0) [periplasm] + Phosphate [cytosol]

142. Phosphatidylglycerophosphate transport via ABC system (n-C14:1, periplasm)
   ATP C10H12N5O13P3 [cytosol] + H2O [cytosol] + Phosphatidylglycerophosphate (ditetradec-7-enoyl, n-C14:1) [cytosol] -> ADP C10H12N5O10P2 [cytosol] + H+ [cytosol] + Phosphatidylglycerophosphate (ditetradec-7-enoyl, n-C14:1) [periplasm] + Phosphate [cytosol]

143. Phosphatidylglycerophosphate transport via ABC system (n-C16:0, periplasm)
   ATP C10H12N5O13P3 [cytosol] + H2O [cytosol] + Phosphatidylglycerophosphate (dihexadecanoyl, n-C16:0) [cytosol] -> ADP C10H12N5O10P2 [cytosol] + H+ [cytosol] + Phosphatidylglycerophosphate (dihexadecanoyl, n-C16:0) [periplasm] + Phosphate [cytosol]

144. Phosphatidylglycerophosphate transport via ABC system (n-C16:1, periplasm)
   ATP C10H12N5O13P3 [cytosol] + H2O [cytosol] + Phosphatidylglycerophosphate (dihexadec-9-enoyl, n-C16:1) [cytosol] -> ADP C10H12N5O10P2 [cytosol] + H+ [cytosol] + Phosphatidylglycerophosphate (dihexadec-9-enoyl, n-C16:1) [periplasm] + Phosphate [cytosol]

145. Phosphatidylglycerophosphate transport via ABC system (n-C18:0, periplasm)
   ATP C10H12N5O13P3 [cytosol] + H2O [cytosol] + Phosphatidylglycerophosphate (dioctadecanoyl, n-C18:0) [cytosol] -> ADP C10H12N5O10P2 [cytosol] + H+ [cytosol] + Phosphatidylglycerophosphate (dioctadecanoyl, n-C18:0) [periplasm] + Phosphate [cytosol]

146. Phosphatidylglycerophosphate transport via ABC system (n-C18:1, periplasm)
   ATP C10H12N5O13P3 [cytosol] + H2O [cytosol] + Phosphatidylglycerophosphate (dioctadec-11-enoyl, n-C18:1) [cytosol] -> ADP C10H12N5O10P2 [cytosol] + H+ [cytosol] + Phosphatidylglycerophosphate (dioctadec-11-enoyl, n-C18:1) [periplasm] + Phosphate [cytosol]

147. L-phenylalanine reversible transport via proton symport (periplasm)
   H+ [periplasm] + L-Phenylalanine [periplasm] <-> H+ [cytosol] + L-Phenylalanine [cytosol]

148. Phenylpyruvate transport in via proton symport
   H+ [periplasm] + Phenylpyruvate [periplasm] <-> H+ [cytosol] + Phenylpyruvate [cytosol]

149. Phosphate transport in via three Na+ symporter (periplasm)
   3 Sodium [periplasm] + Phosphate [periplasm] -> 3 Sodium [cytosol] + Phosphate [cytosol]

150. Pantothenate sodium symporter (periplasm)
   Sodium [periplasm] + (R)-Pantothenate [periplasm] -> Sodium [cytosol] + (R)-Pantothenate [cytosol]

151. Pyrrolo quinoline quinone transport inner membrane
   Reduced pyrroloquinoline-quinone [cytosol] <-> Reduced pyrroloquinoline-quinone [periplasm]

152. Pyrrolo quinoline quinone transport inner membrane
   Pyrroloquinoline-quinone [cytosol] <-> Pyrroloquinoline-quinone [periplasm]

153. L-Prolinylglycine (Pro-Gly) transport via ABC system (periplasm)
   ATP C10H12N5O13P3 [cytosol] + H2O [cytosol] + L-Prolinylglycine [periplasm] -> ADP C10H12N5O10P2 [cytosol] + H+ [cytosol] + Phosphate [cytosol] + L-Prolinylglycine [cytosol]

154. L-proline transport via ABC system (periplasm)
   ATP C10H12N5O13P3 [cytosol] + H2O [cytosol] + L-Proline [periplasm] -> ADP C10H12N5O10P2 [cytosol] + H+ [cytosol] + Phosphate [cytosol] + L-Proline [cytosol]

155. L-proline reversible transport via proton symport (periplasm)
   H+ [periplasm] + L-Proline [periplasm] -> H+ [cytosol] + L-Proline [cytosol]

156. Na+/Proline-L symporter (periplasm)
   Sodium [periplasm] + L-Proline [periplasm] -> Sodium [cytosol] + L-Proline [cytosol]

157. Putrescine transport via ABC system (periplasm), EC 3.6.3.31
   ATP C10H12N5O13P3 [cytosol] + H2O [cytosol] + Putrescine [periplasm] -> ADP C10H12N5O10P2 [cytosol] + H+ [cytosol] + Phosphate [cytosol] + Putrescine [cytosol]

158. Putrescine transport in via proton symport
   H+ [periplasm] + Putrescine [periplasm] -> H+ [cytosol] + Putrescine [cytosol]

159. Pyridoxamine import
   Pyridoxamine [periplasm] -> Pyridoxamine [cytosol]

160. P methyltoluene passive diffusion
   P-methyltoluene [periplasm] -> P-methyltoluene [cytosol]

161. Quinateproton symport transport
   H+ [periplasm] + Quinate [periplasm] <-> H+ [cytosol] + Quinate [cytosol]

162. R 3 Hydroxy acid transport diffusion C100   periplasm
   3 hydroxydecanoic acid [periplasm] <-> 3 hydroxydecanoic acid [cytosol]

163. R 3 Hydroxy acid transport diffusion C101   periplasm
   3 Hydroxy 4Z decenic acid [periplasm] <-> 3 Hydroxy 4Z decenic acid [cytosol]

164. R 3 Hydroxy acid transport diffusion C120   periplasm
   3 Hydroxydodecanoic acid [periplasm] <-> 3 Hydroxydodecanoic acid [cytosol]

165. R 3 Hydroxy acid transport diffusion C121d6   periplasm
   3 Hydroxydodecanoic 6 en acid [periplasm] <-> 3 Hydroxydodecanoic 6 en acid [cytosol]

166. R 3 Hydroxy acid transport diffusion C121   periplasm
   3 Hydroxydodecanoic 5 en acid [periplasm] <-> 3 Hydroxydodecanoic 5 en acid [cytosol]

167. R 3 Hydroxy acid transport diffusion C140   periplasm
   3 Hydroxytetradecanoic acid [periplasm] <-> 3 Hydroxytetradecanoic acid [cytosol]

168. R 3 Hydroxy acid transport diffusion C141   periplasm
   3 hydroxy 5Z tetradecenic acid [periplasm] <-> 3 hydroxy 5Z tetradecenic acid [cytosol]

169. R 3 Hydroxy acid transport diffusion C141   periplasm
   3 hydroxy cis myristol 7 en [periplasm] <-> 3 hydroxy cis myristol 7 en [cytosol]

170. R 3 Hydroxy acid transport diffusion C142   periplasm
   3 hydroxy 5Z 8Z tetradecedienic acid [periplasm] <-> 3 hydroxy 5Z 8Z tetradecedienic acid [cytosol]

171. R 3 Hydroxy acid transport diffusion C160   periplasm
   3 Hydroxyhexadecanoic acid [periplasm] <-> 3 Hydroxyhexadecanoic acid [cytosol]

172. R 3 Hydroxy acid transport diffusion C40   periplasm
   (R)-3-Hydroxybutanoate [periplasm] <-> (R)-3-Hydroxybutanoate [cytosol]

173. R 3 Hydroxy acid transport diffusion C50   periplasm
   3 Hydroxypentanoic acid [periplasm] <-> 3 Hydroxypentanoic acid [cytosol]

174. R 3 Hydroxy acid transport diffusion C60   periplasm
   3 hydroxyhexanoic acid [periplasm] <-> 3 hydroxyhexanoic acid [cytosol]

175. R 3 Hydroxy acid transport diffusion C70   periplasm
   3 hydroxyheptanoic acid [periplasm] <-> 3 hydroxyheptanoic acid [cytosol]

176. R 3 Hydroxy acid transport diffusion C80   periplasm
   3 hydroxyoctanoic acid [periplasm] <-> 3 hydroxyoctanoic acid [cytosol]

177. R 3 Hydroxy acid transport diffusion C90   periplasm
   3 hydroxynonanoic acid [periplasm] <-> 3 hydroxynonanoic acid [cytosol]

178. R 3 Hydroxyphenyl acid transport diffusion C100   periplasm
   3 Hydroxy 10 phenyldecanoic acid [periplasm] <-> 3 Hydroxy 10 phenyldecanoic acid [cytosol]

179. R 3 Hydroxyphenyl acid transport diffusion C40   periplasm
   3 Hydroxyphenylbutanoic acid [periplasm] <-> 3 Hydroxyphenylbutanoic acid [cytosol]

180. R 3 Hydroxyphenyl acid transport diffusion C50   periplasm
   3 Hydroxy 5 phenylpentanoic acic [periplasm] <-> 3 Hydroxy 5 phenylpentanoic acic [cytosol]

181. R 3 Hydroxyphenyl acid transport diffusion C60   periplasm
   3 Hydroxy 6 phenylhexanoic acid [periplasm] <-> 3 Hydroxy 6 phenylhexanoic acid [cytosol]

182. R 3 Hydroxyphenyl acid transport diffusion C70   periplasm
   3 Hydroxy 7 phenylheptanoic acid [periplasm] <-> 3 Hydroxy 7 phenylheptanoic acid [cytosol]

183. R 3 Hydroxyphenyl acid transport diffusion C80   periplasm
   3 Hydroxy 8 phenyloctanoic acid [periplasm] <-> 3 Hydroxy 8 phenyloctanoic acid [cytosol]

184. R 3 Hydroxyphenyl acid transport diffusion C90   periplasm
   3 Hydroxy 9 phenylnonanoic acid [periplasm] <-> 3 Hydroxy 9 phenylnonanoic acid [cytosol]

185. R 3 Hydroxyacetylthio acid transport diffusion C40   periplasm
   3 Hydroxy 4 acetylthiobutanoic acid [periplasm] <-> 3 Hydroxy 4 acetylthiobutanoic acid [cytosol]

186. R 3 Hydroxyacetylthio acid transport diffusion C60   periplasm
   3 Hydroxy 6acetylthiohexanoic acid [periplasm] <-> 3 Hydroxy 6acetylthiohexanoic acid [cytosol]

187. D-ribose transport via ABC system (periplasm), EC 3.6.3.17
   ATP C10H12N5O13P3 [cytosol] + H2O [cytosol] + D-Ribose [periplasm] -> ADP C10H12N5O10P2 [cytosol] + H+ [cytosol] + Phosphate [cytosol] + D-Ribose [cytosol]

188. Antimonite ireversible transport via symport  periplasm
   H+ [periplasm] + Antimonite [periplasm] -> H+ [cytosol] + Antimonite [cytosol]

189. L-serine reversible transport via proton symport (periplasm)
   H+ [periplasm] + L-Serine [periplasm] <-> H+ [cytosol] + L-Serine [cytosol]

190. L-serine via sodium symport (periplasm)
   Sodium [periplasm] + L-Serine [periplasm] -> Sodium [cytosol] + L-Serine [cytosol]

191. Shikimate transport in via proton symport (periplasm)
   H+ [periplasm] + Shikimate [periplasm] -> H+ [cytosol] + Shikimate [cytosol]

192. Sulfite transport via ABC system (periplasm)
   ATP C10H12N5O13P3 [cytosol] + H2O [cytosol] + Sulfite [periplasm] -> ADP C10H12N5O10P2 [cytosol] + H+ [cytosol] + Phosphate [cytosol] + Sulfite [cytosol]

193. Sulfate transport via sodium symport
   Sodium [periplasm] + Sulfate [periplasm] -> Sodium [cytosol] + Sulfate [cytosol]

194. Spermidine transport via ABC system (periplasm), EC 3.6.3.31
   ATP C10H12N5O13P3 [cytosol] + H2O [cytosol] + Spermidine [periplasm] -> ADP C10H12N5O10P2 [cytosol] + H+ [cytosol] + Phosphate [cytosol] + Spermidine [cytosol]

195. Succinate transport via proton symport (2 H) (periplasm)
   2 H+ [periplasm] + Succinate [periplasm] -> 2 H+ [cytosol] + Succinate [cytosol]

196. Sulfoacetate transport via ABC system (periplasm)
   ATP C10H12N5O13P3 [cytosol] + H2O [cytosol] + Sulfoacetate [periplasm] -> ADP C10H12N5O10P2 [cytosol] + H+ [cytosol] + Phosphate [cytosol] + Sulfoacetate [cytosol]

197. T4HCINNM transport via diffusion  periplasm
   Trans 4 Hydroxycinnamate C9H7O3 [periplasm] <-> Trans 4 Hydroxycinnamate C9H7O3 [cytosol]

198. Taurine transport via ABC system (periplasm), EC 3.6.3.36
   ATP C10H12N5O13P3 [cytosol] + H2O [cytosol] + Taurine C2H7NO3S [periplasm] -> ADP C10H12N5O10P2 [cytosol] + H+ [cytosol] + Phosphate [cytosol] + Taurine C2H7NO3S [cytosol]

199. Thiocyanate transport via diffusion  periplasm to periplasm
   Thiocyanate [periplasm] <-> Thiocyanate [cytosol]

200. Thiol:disulfide reductase (DsbC)
   Protein disulfide isomerase II (oxidized) [periplasm] + Fused thiol:disulfide interchange protein (reduced) [cytosol] -> Protein disulfide isomerase II (reduced) [periplasm] + Fused thiol:disulfide interchange protein (oxidized) [cytosol]

201. Thiol:disulfide reductase (DsbG)
   Fused thiol:disulfide interchange protein (reduced) [cytosol] + Periplasmic disulfide isomerase/thiol-disulphide oxidase (oxidized) [periplasm] -> Fused thiol:disulfide interchange protein (oxidized) [cytosol] + Periplasmic disulfide isomerase/thiol-disulphide oxidase (reduced) [periplasm]

202. Thymine transport out via proton antiport  periplasm
   H+ [periplasm] + Thymine C5H6N2O2 [periplasm] -> H+ [cytosol] + Thymine C5H6N2O2 [cytosol]

203. Trinitrotoluene transport via diffusion  periplasm to cytosol  irreversible
   2 4 6 Trinitrotoluene [periplasm] -> 2 4 6 Trinitrotoluene [cytosol]

204. Toluene transport via diffusion
   Toluene [periplasm] -> Toluene [cytosol]

205. L-tryptophan reversible transport via proton symport (periplasm)
   H+ [periplasm] + L-Tryptophan [periplasm] <-> H+ [cytosol] + L-Tryptophan [cytosol]

206. Tetracycline transport
   H+ [periplasm] + Tetracycline [periplasm] -> H+ [cytosol] + Tetracycline [cytosol]

207. L-tyrosine reversible transport via proton symport (periplasm)
   H+ [periplasm] + L-Tyrosine [periplasm] <-> H+ [cytosol] + L-Tyrosine [cytosol]

208. UHBZ1t LPAREN pp RPAREN
   4-Hydroxybenzoate [periplasm] + H+ [periplasm] <-> 4-Hydroxybenzoate [cytosol] + H+ [cytosol]

209. Uracil transport in via proton symport (periplasm)
   H+ [periplasm] + Uracil [periplasm] -> H+ [cytosol] + Uracil [cytosol]

210. Urea reversible transport via proton symport  2 H
   2 H+ [periplasm] + Urea CH4N2O [periplasm] -> 2 H+ [cytosol] + Urea CH4N2O [cytosol]

211. Urea transport via facilitate diffusion (periplasm)
   Urea CH4N2O [periplasm] <-> Urea CH4N2O [cytosol]

212. Uridine transport in via proton symport (periplasm)
   H+ [periplasm] + Uridine [periplasm] <-> H+ [cytosol] + Uridine [cytosol]

213. L-valine transport via ABC system (periplasm)
   ATP C10H12N5O13P3 [cytosol] + H2O [cytosol] + L-Valine [periplasm] -> ADP C10H12N5O10P2 [cytosol] + H+ [cytosol] + Phosphate [cytosol] + L-Valine [cytosol]

214. L-valine reversible transport via proton symport (periplasm)
   H+ [periplasm] + L-Valine [periplasm] <-> H+ [cytosol] + L-Valine [cytosol]

215. Vanillateproton symport transport
   H+ [periplasm] + Vanillate [periplasm] <-> H+ [cytosol] + Vanillate [cytosol]

216. Vanillinproton symport transport
   H+ [periplasm] + Vanillin [periplasm] <-> H+ [cytosol] + Vanillin [cytosol]

217. Xanthine transport in via proton symport (periplasm)
   H+ [periplasm] + Xanthine [periplasm] -> H+ [cytosol] + Xanthine [cytosol]

218. Zinc transport out via antiport (periplasm)
   H+ [periplasm] + Potassium [periplasm] + Zinc [cytosol] -> H+ [cytosol] + Potassium [cytosol] + Zinc [periplasm]

219. 4 Hydroxypentanoate transport via Na symport
   4 Hydroxypentanoate [periplasm] + Sodium [periplasm] -> 4 Hydroxypentanoate [cytosol] + Sodium [cytosol]

220. 4 Oxopentanoate transport via Na symport
   4 Oxopentanoate [periplasm] + Sodium [periplasm] -> 4 Oxopentanoate [cytosol] + Sodium [cytosol]

221. N Acetylmethionine sulfoximine transport citoplasm
   N Acetylmethionine sulfoximine [periplasm] <-> N Acetylmethionine sulfoximine [cytosol]

222. N Acetylphosphinothricin transport citoplasm
   N Acetylphosphinothricin [periplasm] <-> N Acetylphosphinothricin [cytosol]

223. D2ONE transport via diffusion periplasm
   2 Decanone [periplasm] <-> 2 Decanone [cytosol]

224. D3ONE transport via diffusion periplasm
   3 Decanone [periplasm] <-> 3 Decanone [cytosol]

225. D4ONE transport via diffusion periplasm
   4 Decanone [periplasm] <-> 4 Decanone [cytosol]

226. Methionine sulfoximine transport citoplasm
   Methionine sulfoximine [periplasm] <-> Methionine sulfoximine [cytosol]

227. N2ONE transport via diffusion periplasm
   2 Nonanone [periplasm] <-> 2 Nonanone [cytosol]

228. L Phosphinothricin transport citoplasm
   L Phosphinothricin [periplasm] <-> L Phosphinothricin [cytosol]

229. UND2ONE transport via diffusion periplasm
   2 Undecanone [periplasm] <-> 2 Undecanone [cytosol]

230. 6 Hydroxy Nicotinic acid transport via proton symport  periplasm
   6-Hydroxynicotinate [periplasm] + H+ [periplasm] <-> 6-Hydroxynicotinate [cytosol] + H+ [cytosol]

231. 4-aminobutyrate transport in via proton symport (periplasm)
   4-Aminobutanoate [periplasm] + H+ [periplasm] -> 4-Aminobutanoate [cytosol] + H+ [cytosol]

232. Acetoacetate transport via proton symport  (periplasm)
   Acetoacetate [periplasm] + H+ [periplasm] <-> Acetoacetate [cytosol] + H+ [cytosol]

233. Acetaldehyde reversible transport (periplasm)
   Acetaldehyde [periplasm] <-> Acetaldehyde [cytosol]

234. R  acetoin transport via proton symport  periplasm
   R Acetoin C4H8O2 [periplasm] + H+ [periplasm] -> R Acetoin C4H8O2 [cytosol] + H+ [cytosol]

235. Acetate reversible transport via proton symport (periplasm)
   Acetate [periplasm] + H+ [periplasm] <-> Acetate [cytosol] + H+ [cytosol]

236. Na+/Acetate symport (periplasm)
   Acetate [periplasm] + Sodium [periplasm] -> Acetate [cytosol] + Sodium [cytosol]

237. Acetate transport in via proton symport
   Acetate [periplasm] + 2 H+ [periplasm] -> Acetate [cytosol] + 2 H+ [cytosol]

238. Adenine transport via proton symport (reversible) (periplasm)
   Adenine [periplasm] + H+ [periplasm] <-> Adenine [cytosol] + H+ [cytosol]

239. Adenosylcobalamin transport via ABC system (periplasm)
   Adenosylcobalamin [periplasm] + ATP C10H12N5O13P3 [cytosol] + H2O [cytosol] -> Adenosylcobalamin [cytosol] + ADP C10H12N5O10P2 [cytosol] + H+ [cytosol] + Phosphate [cytosol]

240. AEP transport via ABC system periplasm
   2-Aminoethylphosphonate [periplasm] + ATP C10H12N5O13P3 [cytosol] + H2O [cytosol] -> 2-Aminoethylphosphonate [cytosol] + ADP C10H12N5O10P2 [cytosol] + H+ [cytosol] + Phosphate [cytosol]

241. Copper transport in via permease  no H
   Silver [periplasm] -> Silver [cytosol]

242. 2-oxoglutarate reversible transport via symport (periplasm)
   2-Oxoglutarate [periplasm] + H+ [periplasm] <-> 2-Oxoglutarate [cytosol] + H+ [cytosol]

243. D-alanyl-D-alanine (DalaDala) transport via ABC system (periplasm)
   D-Alanyl-D-alanine [periplasm] + ATP C10H12N5O13P3 [cytosol] + H2O [cytosol] -> ADP C10H12N5O10P2 [cytosol] + D-Alanyl-D-alanine [cytosol] + H+ [cytosol] + Phosphate [cytosol]

244. L-alanine transport via ABC system (periplasm)
   L-Alanine [periplasm] + ATP C10H12N5O13P3 [cytosol] + H2O [cytosol] -> ADP C10H12N5O10P2 [cytosol] + L-Alanine [cytosol] + H+ [cytosol] + Phosphate [cytosol]

245. L-alanine transport in via proton symport (periplasm)
   L-Alanine [periplasm] + H+ [periplasm] -> L-Alanine [cytosol] + H+ [cytosol]

246. L-alanine transport in via sodium symport (periplasm)
   L-Alanine [periplasm] + Sodium [periplasm] -> L-Alanine [cytosol] + Sodium [cytosol]

247. L-aspartate transport via ABC system (periplasm), EC 3.6.3.21
   L-Aspartate [periplasm] + ATP C10H12N5O13P3 [cytosol] + H2O [cytosol] -> ADP C10H12N5O10P2 [cytosol] + L-Aspartate [cytosol] + H+ [cytosol] + Phosphate [cytosol]

248. L-aspartate transport in via proton symport (periplasm)
   L-Aspartate [periplasm] + H+ [periplasm] -> L-Aspartate [cytosol] + H+ [cytosol]

249. Beta-alanine transport in via proton symport (periplasm)
   Beta-Alanine [periplasm] + H+ [periplasm] -> Beta-Alanine [cytosol] + H+ [cytosol]

250. Transport of (r)-3-hydroxybutanoate [extraorganism-cytosol](passive)
   (R)-3-Hydroxybutanoate [periplasm] + H+ [periplasm] -> (R)-3-Hydroxybutanoate [cytosol] + H+ [cytosol]

251. Biliverdin transport via diffusion  periplasm to cytoplasm
   Biliverdin cytosol [periplasm] <-> Biliverdin cytosol [cytosol]

252. Butanediol  pasive diffusion
   R R 2 3 Butanediol C4H10O2 [periplasm] <-> R R 2 3 Butanediol C4H10O2 [cytosol]

253. Biotin transport via proton symport (periplasm)
   Biotin [periplasm] + H+ [periplasm] -> Biotin [cytosol] + H+ [cytosol]

254. Butanesulfonate transport via ABC system (periplasm)
   ATP C10H12N5O13P3 [cytosol] + Butanesulfonate [periplasm] + H2O [cytosol] -> ADP C10H12N5O10P2 [cytosol] + Butanesulfonate [cytosol] + H+ [cytosol] + Phosphate [cytosol]

255. Choline  sodium cotransport
   Choline C5H14NO [periplasm] + Sodium [periplasm] -> Choline C5H14NO [cytosol] + Sodium [cytosol]

256. Chorismate reversible transport via proton symport  periplasm
   Chorismate [periplasm] + H+ [periplasm] <-> Chorismate [cytosol] + H+ [cytosol]

257. Cinnamic acid transport  diffusion  periplasm
   Trans-Cinnamate [cytosol] <-> Trans-Cinnamate [periplasm]

258. Citrate transport via sodium symport  periplasm
   Citrate [periplasm] + Sodium [periplasm] -> Citrate [cytosol] + Sodium [cytosol]

259. Citrate proton symport periplasm
   Citrate [periplasm] + H+ [periplasm] <-> Citrate [cytosol] + H+ [cytosol]

260. Chloramphenicol transport via diffusion  periplasm to cytosol
   Chloramphenicol [periplasm] -> Chloramphenicol [cytosol]

261. CO2 transporter via diffusion (periplasm)
   CO2 [periplasm] <-> CO2 [cytosol]

262. Cobalt transport out via proton antiporter (periplasm)
   Co2+ [cytosol] + H+ [periplasm] + Potassium [periplasm] -> Co2+ [periplasm] + H+ [cytosol] + Potassium [cytosol]

263. Conyferyl alcohol transport via diffusion   periplasm
   Coniferol [periplasm] <-> Coniferol [cytosol]

264. Co transport via diffusion (periplasm to cytosol)
   Carbon monoxide [periplasm] <-> Carbon monoxide [cytosol]

265. D-alanine transport via ABC peptide transporter
   D-Alanine [periplasm] + ATP C10H12N5O13P3 [cytosol] + H2O [cytosol] -> ADP C10H12N5O10P2 [cytosol] + D-Alanine [cytosol] + H+ [cytosol] + Phosphate [cytosol]

266. D-alanine transport in via proton symport (periplasm)
   D-Alanine [periplasm] + H+ [periplasm] -> D-Alanine [cytosol] + H+ [cytosol]

267. M-diaminopimelic acid ABC transport (periplasm)
   Meso-2,6-Diaminoheptanedioate [periplasm] + ATP C10H12N5O13P3 [cytosol] + H2O [cytosol] -> Meso-2,6-Diaminoheptanedioate [cytosol] + ADP C10H12N5O10P2 [cytosol] + H+ [cytosol] + Phosphate [cytosol]

268. DOPA transport  periplasm
   Dopamine [periplasm] <-> Dopamine [cytosol]

269. D phenylalanine reversible transport via proton symport  periplasm
   H+ [periplasm] + D-phenylalanine [periplasm] <-> H+ [cytosol] + D-phenylalanine [cytosol]

270. D-serine transport in via proton symport (periplasm)
   H+ [periplasm] + D-Serine [periplasm] -> H+ [cytosol] + D-Serine [cytosol]

271. D tyrosine reversible transport via proton symport  periplasm
   H+ [periplasm] + D Tyrosine [periplasm] <-> H+ [cytosol] + D Tyrosine [cytosol]

272. D-lactate transport via proton symport (periplasm)
   H+ [periplasm] + D-Lactate [periplasm] <-> H+ [cytosol] + D-Lactate [cytosol]

273. H+/Isovalerate symport (periplasm)
   3-Methylbutanoic acid [periplasm] + H+ [periplasm] -> 3-Methylbutanoic acid [cytosol] + H+ [cytosol]

274. 3OXOADPt LPAREN pp RPAREN
   3-Oxoadipate [periplasm] + H+ [periplasm] <-> 3-Oxoadipate [cytosol] + H+ [cytosol]

275. 3,4DHBZ1t LPAREN pp RPAREN
   3,4-Dihydroxybenzoate [periplasm] + H+ [periplasm] <-> 3,4-Dihydroxybenzoate [cytosol] + H+ [cytosol]

276. Chromate transport via ABC system (periplasm)
   ATP C10H12N5O13P3 [cytosol] + Chromate [periplasm] + H2O [cytosol] -> ADP C10H12N5O10P2 [cytosol] + Chromate [cytosol] + H+ [cytosol] + Phosphate [cytosol]

277. Chromate transport out via proton antiport (cytoplasm to periplasm)
   Chromate [cytosol] + H+ [periplasm] -> Chromate [periplasm] + H+ [cytosol]

278. L-cysteine uptake via ABC system (periplasm), EC 3.6.3.21
   ATP C10H12N5O13P3 [cytosol] + L-Cysteine [periplasm] + H2O [cytosol] -> ADP C10H12N5O10P2 [cytosol] + L-Cysteine [cytosol] + H+ [cytosol] + Phosphate [cytosol]

279. L-cysteine export via facilitated transport
   L-Cysteine [cytosol] -> L-Cysteine [periplasm]

280. L-homoserineserine efflux via proton symport
   H+ [periplasm] + L-Homoserine [cytosol] -> H+ [cytosol] + L-Homoserine [periplasm]

281. L homoserine via proton symport
   H+ [periplasm] + L-Homoserine [periplasm] -> H+ [cytosol] + L-Homoserine [cytosol]

282. Protoheme transport via ABC system  periplasm to cytosol
   ATP C10H12N5O13P3 [cytosol] + H2O [cytosol] + Protoheme C34H30FeN4O4 [periplasm] -> ADP C10H12N5O10P2 [cytosol] + H+ [cytosol] + Protoheme C34H30FeN4O4 [cytosol] + Phosphate [cytosol]

283. Protoheme transport via ABC system (periplasm), EC 3.6.3.41
   ATP C10H12N5O13P3 [cytosol] + H2O [cytosol] + Protoheme C34H30FeN4O4 [cytosol] -> ADP C10H12N5O10P2 [cytosol] + H+ [cytosol] + Protoheme C34H30FeN4O4 [periplasm] + Phosphate [cytosol]

284. L-threonine transport via ABC system (periplasm)
   ATP C10H12N5O13P3 [cytosol] + H2O [cytosol] + L-Threonine [periplasm] -> ADP C10H12N5O10P2 [cytosol] + H+ [cytosol] + Phosphate [cytosol] + L-Threonine [cytosol]

285. L-threonine efflux transport via proton antiport (periplasm)
   H+ [periplasm] + L-Threonine [cytosol] -> H+ [cytosol] + L-Threonine [periplasm]

286. L-threonine  via sodium symport (periplasm)
   Sodium [periplasm] + L-Threonine [periplasm] -> Sodium [cytosol] + L-Threonine [cytosol]